One subsystem of GCF_000154205.1_ASM15420v1_genomic (zimmmermann-kogadeeva-group/GEMsembler), a genome-scale metabolic model of an organism or community that the file does not name: 3 reactions and 1 gene.

1. ATP:D-glucose 6-phosphotransferase, EC 2.7.1.1, 2.7.1.2
   D-Glucose + ATP -> H+ + ADP + D-glucose-6-phosphate  (cytosol)
   Genes: NZ_DS362234.1_57319_56342

2. ATP:beta-D-glucose 6-phosphotransferase, EC 2.7.1.1, 2.7.1.2
   beta-D-Glucose + ATP -> H+ + ADP + beta-D-Glucose 6-phosphate  (cytosol)
   Genes: NZ_DS362234.1_57319_56342

3. ATP:alpha-D-glucose 6-phosphotransferase, EC 2.7.1.1, 2.7.1.2
   ATP + ALPHA-D-GLUCOSE -> H+ + ADP + 6-O-phosphonato-alpha-D-glucopyranose  (cytosol)
   Genes: NZ_DS362234.1_57319_56342

Subsystem: trehalose degradation I (low osmolarity)